One subsystem of AGORA2 Cutibacterium acnes HL083PA2, a genome-scale metabolic model of Cutibacterium acnes HL083PA2, version 2.01: 18 reactions and 16 genes.

1. 1-deoxy-D-xylulose 5-phosphate synthase, EC 4.1.3.37
   Glyceraldehyde 3-phosphate + proton + Pyruvate -> Carbon dioxide + 1-deoxy-D-xylulose 5-phosphate  (cytosol)
   Genes: 765088.3.1712.peg
   MetaNetX MNXR55306

2. 1-deoxy-D-xylulose reductoisomerase, reversible, EC 1.1.1.267
   1-deoxy-D-xylulose 5-phosphate + proton + Nicotinamide adenine dinucleotide phosphate - reduced <-> 2-C-methyl-D-erythritol 4-phosphate + Nicotinamide adenine dinucleotide phosphate  (cytosol)
   Genes: HMPREF9586_RS09610 or WP_002518367.1
   MetaNetX MNXR1818

3. 2-C-methyl-D-erythritol 4-phosphate cytidylyltransferase, EC 2.7.7.60
   2-C-methyl-D-erythritol 4-phosphate + CTP + proton -> 4-(cytidine 5-diphospho)-2-C-methyl-D-erythritol + Diphosphate  (cytosol)
   Genes: HMPREF9586_RS06455 or WP_002517178.1
   MetaNetX MNXR69431

4. 4-(cytidine 5-diphospho)-2-C-methyl-D-erythritol kinase, EC 2.7.1.148
   4-(cytidine 5-diphospho)-2-C-methyl-D-erythritol + ATP -> 2-phospho-4-(cytidine 5-diphospho)-2-C-methyl-D-erythritol + ADP + proton  (cytosol)
   Genes: HMPREF9586_RS05625
   MetaNetX MNXR1102

5. 2-C-methyl-D-erythritol 2,4-cyclodiphosphate synthase, EC 4.6.1.12
   2-phospho-4-(cytidine 5-diphospho)-2-C-methyl-D-erythritol -> 2-C-methyl-D-erythritol 2,4-cyclodiphosphate + CMP  (cytosol)
   Genes: HMPREF9586_RS06450 or WP_002518734.1
   MetaNetX MNXR3474

6. 2C-methyl-D-erythritol 2,4 cyclodiphosphate dehydratase, EC 1.17.7.1
   2-C-methyl-D-erythritol 2,4-cyclodiphosphate + Nicotinamide adenine dinucleotide - reduced -> 1-hydroxy-2-methyl-2-(E)-butenyl 4-diphosphate + Water + Nicotinamide adenine dinucleotide  (cytosol)
   Genes: HMPREF9586_RS09630
   MetaNetX MNXR55700

7. 1-hydroxy-2-methyl-2-(E)-butenyl 4-diphosphate reductase (dmpp), EC 1.17.1.2
   1-hydroxy-2-methyl-2-(E)-butenyl 4-diphosphate + proton + Nicotinamide adenine dinucleotide - reduced -> Dimethylallyl diphosphate + Water + Nicotinamide adenine dinucleotide  (cytosol)
   Genes: HMPREF9586_RS05410 or WP_002515204.1
   MetaNetX MNXR68731

8. 4-hydroxy-3-methylbut-2-enyl diphosphate reductase (NADP), reversible, EC 1.17.1.2
   1-hydroxy-2-methyl-2-(E)-butenyl 4-diphosphate + proton + Nicotinamide adenine dinucleotide phosphate - reduced <-> Dimethylallyl diphosphate + Water + Nicotinamide adenine dinucleotide phosphate  (cytosol)
   Genes: WP_002515204.1 or HMPREF9586_RS05410
   MetaNetX MNXR71767

9. dimethylallyl-diphosphate:leachianone-G 2-dimethylallyltransferase
   Dimethylallyl diphosphate + Leachianone G <-> Diphosphate + Sophoraflavanone G  (cytosol)
   Genes: HMPREF9586_RS03370

10. dimethylallyl-diphosphate:naringenin 8-dimethylallyltransferase
   Dimethylallyl diphosphate + Naringenin <-> Flavaprenin + Diphosphate  (cytosol)
   Genes: HMPREF9586_RS00930 or WP_002515366.1

11. 1-hydroxy-2-methyl-2-(E)-butenyl 4-diphosphate reductase (ipdp), EC 1.17.1.2
   1-hydroxy-2-methyl-2-(E)-butenyl 4-diphosphate + proton + Nicotinamide adenine dinucleotide - reduced -> Water + Isopentenyl diphosphate + Nicotinamide adenine dinucleotide  (cytosol)
   Genes: HMPREF9586_RS05410 or WP_002515204.1
   MetaNetX MNXR55660

12. geranylgeranyltranstransferase, EC 2.5.1.81
   2-trans,6-trans,10-trans-geranylgeranyl diphosphate(3-) + Isopentenyl diphosphate -> all-trans-Pentaprenyl diphosphate + Diphosphate  (cytosol)
   Genes: HMPREF9586_RS00795
   MetaNetX MNXR71442

13. trans-pentaprenyltranstransferase, EC 2.5.1.90
   Isopentenyl diphosphate + all-trans-Pentaprenyl diphosphate -> all-trans-Hexaprenyl diphosphate + Diphosphate  (cytosol)
   Genes: HMPREF9586_RS00795
   MetaNetX MNXR74519

14. trans-hexaprenyltranstransferase, EC 2.5.1.30
   all-trans-Hexaprenyl diphosphate + Isopentenyl diphosphate -> all-trans-Heptaprenyl diphosphate + Diphosphate  (cytosol)
   Genes: HMPREF9586_RS00795
   MetaNetX MNXR69238

15. all-trans-Heptaprenyltransferase, EC 2.5.1.90
   all-trans-Heptaprenyl diphosphate + Isopentenyl diphosphate -> all-trans-Octaprenyl diphosphate + Diphosphate  (cytosol)
   Genes: HMPREF9586_RS00795
   MetaNetX MNXR74518

16. All-trans-Octaprenyltransferase
   Isopentenyl diphosphate + all-trans-Octaprenyl diphosphate -> all-trans-Nonaprenyl diphosphate; solanesyl diphosphate + Diphosphate  (cytosol)
   Genes: HMPREF9586_RS00795
   MetaNetX MNXR75035

17. isopentenyl-diphosphateNAD(P)+ oxidoreductase, EC 1.17.1.2
   1-hydroxy-2-methyl-2-(E)-butenyl 4-diphosphate + proton + Nicotinamide adenine dinucleotide phosphate - reduced -> Water + Isopentenyl diphosphate + Nicotinamide adenine dinucleotide phosphate  (cytosol)
   Genes: WP_002515204.1 or HMPREF9586_RS05410
   MetaNetX MNXR57060

18. S-prenyl-L-cysteine:oxygen oxidoreductase
   Water + O2 + Prenyl-L-cysteine -> L-cysteine + Hydrogen peroxide + Prenal  (cytosol)
   Genes: WP_002518120.1

Genes: HMPREF9586_RS05625, HMPREF9586_RS05410, WP_002515204.1, HMPREF9586_RS09610, WP_002518367.1, 765088.3.1712.peg, HMPREF9586_RS00795, HMPREF9586_RS03370, HMPREF9586_RS09630, HMPREF9586_RS06450, WP_002518734.1, HMPREF9586_RS06455, WP_002517178.1, HMPREF9586_RS00930, WP_002515366.1, WP_002518120.1

Subsystem: Terpenoid backbone biosynthesis